One carbon pool by folate in Oscillibacter valericigenes Sjm18-20
Subsystem of KBase model GCF_000283575.1, a genome-scale metabolic model of Oscillibacter valericigenes Sjm18-20. It holds 8 reactions and 11 genes.
The model file names no subsystems; reactions are grouped by the subsystem or pathway that their identifiers have in BiGG, VMH, KEGG or MetaCyc, so a group may be only a fragment of its pathway.

- NADP + 5-10-Methylenetetrahydrofolate <=> NADPH + 5-10-Methenyltetrahydrofolate in the cytosol. 5,10-methylenetetrahydrofolate:NADP+ oxidoreductase (EC 1.5.1.5), encoded by OBV_RS06200 and OBV_RS07520.
- H2O + 5-10-Methenyltetrahydrofolate <=> H+ + 10-Formyltetrahydrofolate in the cytosol. 5,10-Methenyltetrahydrofolate 5-hydrolase(decyclizing) (EC 3.5.4.9), encoded by (OBV_RS07530 and OBV_RS21790 and OBV_RS05570 and OBV_RS21795) or (OBV_RS06200 and OBV_RS07520).
- ATP + Formate + Tetrahydrofolate <=> ADP + Phosphate + 10-Formyltetrahydrofolate in the cytosol. Formate:tetrahydrofolate ligase (ADP-forming) (EC 6.3.4.3), encoded by OBV_RS07530 and OBV_RS05570 and OBV_RS21790 and OBV_RS21795.
- NH3 + 5-10-Methenyltetrahydrofolate => 2 H+ + 5-Formiminotetrahydrofolate in the cytosol. 5-Formiminotetrahydrofolate ammonia-lyase (cyclizing) (EC 4.3.1.4), encoded by OBV_RS06195 and OBV_RS07525 and OBV_RS05560.
- ATP + 5-Formyltetrahydrofolate => ADP + Phosphate + 5-10-Methenyltetrahydrofolate in the cytosol. 5-Formyltetrahydrofolate cyclo-ligase (ADP-forming) (EC 6.3.3.2), encoded by OBV_RS07245.
- NADP + Tetrahydrofolate <=> NADPH + H+ + Dihydrofolate in the cytosol. 5,6,7,8-Tetrahydrofolate:NADP+ oxidoreductase (EC 1.5.1.3), encoded by OBV_RS06255.
- NADP + Dihydrofolate <=> NADPH + H+ + Folate in the cytosol. Dihydrofolate:NADP+ oxidoreductase (EC 1.5.1.3), encoded by OBV_RS06255.
- NADH + H+ + 5-10-Methylenetetrahydrofolate => NAD + 5-Methyltetrahydrofolate in the cytosol. 5-methyltetrahydrofolate:NAD+ oxidoreductase (EC 1.5.1.20), no gene assigned.

Genes: OBV_RS06200, OBV_RS07520, OBV_RS07530, OBV_RS21790, OBV_RS05570, OBV_RS21795, OBV_RS06195, OBV_RS07525, OBV_RS05560, OBV_RS07245, OBV_RS06255